AGORA 1.03 Enterococcus dispar ATCC 51266: Glycolysis/gluconeogenesis
Organism: Enterococcus dispar ATCC 51266
33 reactions and 47 genes.

1. 6-phospho-beta-glucosidase (6PHBG), EC 3.2.1.86
   H2O + Salicin 6-phosphate → 2-(Hydroxymethyl)phenol + D-Glucose 6-phosphate  (cytosol)
   Genes: g.29867.CDS.2186 or g.29867.CDS.461 or g.29867.CDS.1503 or g.29867.CDS.238 or g.29867.CDS.2449 or g.29867.CDS.2348 or g.29867.CDS.2167

2. alpha-D-Glucose 6-phosphate ketol-isomerase (G6PI), EC 5.1.3.15, 5.3.1.9
   D-Glucose 6-phosphate ⇌ beta-D-glucose 6-phosphate  (cytosol)
   Genes: g.29867.CDS.603

3. beta-D-Glucose 6-phosphate ketol-isomerase (G6PI3), EC 5.3.1.9
   beta-D-glucose 6-phosphate ⇌ D-Fructose 6-phosphate  (cytosol)
   Genes: g.29867.CDS.603

4. Phosphofructokinase (PFK), EC 2.7.1.11
   ATP + D-Fructose 6-phosphate → ADP + D-Fructose 1,6-bisphosphate + H+  (cytosol)
   Genes: 1139219.3.peg.433

5. Fructose-Bisphosphate Aldolase (FBA), EC 4.1.2.13
   D-Fructose 1,6-bisphosphate ⇌ Dihydroxyacetone phosphate + Glyceraldehyde 3-phosphate  (cytosol)
   Genes: 1139219.3.peg.1476

6. Triose-Phosphate Isomerase (TPI), EC 5.3.1.1
   Dihydroxyacetone phosphate ⇌ Glyceraldehyde 3-phosphate  (cytosol)
   Genes: 1139219.3.peg.219

7. Glyceraldehyde-3-Phosphate Dehydrogenase (GAPD), EC 1.2.1.12, 1.2.1.59
   Glyceraldehyde 3-phosphate + NAD+ + phosphate ⇌ 3-Phospho-D-glyceroyl phosphate + H+ + NADH  (cytosol)
   Genes: 1139219.3.peg.217

8. Diphosphoglyceromutase (DPGM), EC 5.4.2.4
   3-Phospho-D-glyceroyl phosphate ⇌ 2,3-bisphosphonato-D-glycerate(5-) + H+  (cytosol)
   Genes: g.29867.CDS.2300 or g.29867.CDS.1131

9. Phosphoglycerate Kinase (PGK), EC 2.7.2.3
   3-Phospho-D-glycerate + ATP ⇌ 3-Phospho-D-glyceroyl phosphate + ADP  (cytosol)
   Genes: 1139219.3.peg.218

10. Fructose-Bisphosphatase (FBP), EC 3.1.3.11
   D-Fructose 1,6-bisphosphate + H2O → D-Fructose 6-phosphate + phosphate  (cytosol)
   Genes: 1139219.3.peg.1693

11. Glucose-6-Phosphate Isomerase (PGI), EC 5.3.1.9
   D-Glucose 6-phosphate ⇌ D-Fructose 6-phosphate  (cytosol)
   Genes: 1139219.3.peg.409

12. phosphoglucomutase (PGMT2)
   beta D-Glucose 1-phosphate ⇌ beta-D-glucose 6-phosphate  (cytosol)
   Genes: (g.29867.CDS.2012 or g.29867.CDS.1360 or g.29867.CDS.2266) or (g.29867.CDS.2266 or g.29867.CDS.1360 or g.29867.CDS.2012)

13. Phosphoglucomutase (PGMT), EC 5.4.2.2, 5.4.2.5, 5.4.2.8
   D-Glucose 1-phosphate ⇌ D-Glucose 6-phosphate  (cytosol)
   Genes: g.29867.CDS.2254 or (g.29867.CDS.2266 or g.29867.CDS.1360 or g.29867.CDS.2012)

14. Salicin 6 phosphate glucohydrolase (6PHBG2)
   H2O + Salicin 6-phosphate → 2-(Hydroxymethyl)phenol + beta-D-glucose 6-phosphate  (cytosol)
   Genes: (g.29867.CDS.2449 or g.29867.CDS.2348 or g.29867.CDS.2167 or g.29867.CDS.461 or g.29867.CDS.2186 or g.29867.CDS.238 or g.29867.CDS.1503) or (g.29867.CDS.461 or g.29867.CDS.2186 or g.29867.CDS.1503 or g.29867.CDS.238 or g.29867.CDS.2167 or g.29867.CDS.2348 or g.29867.CDS.2449)

15. Arbutin 6-phosphate glucohydrolase (AB6PGH), EC 3.2.1.86
   Arbutin 6-phosphate + H2O → D-Glucose 6-phosphate + Hydroquinone  (cytosol)
   Genes: g.29867.CDS.2449 or g.29867.CDS.2167 or g.29867.CDS.2348 or g.29867.CDS.2186 or g.29867.CDS.461 or g.29867.CDS.1503 or g.29867.CDS.238

16. Arbutin 6-phosphate glucohydrolase (AB6PGH2)
   Arbutin 6-phosphate + H2O → beta-D-glucose 6-phosphate + Hydroquinone  (cytosol)
   Genes: (g.29867.CDS.2449 or g.29867.CDS.2167 or g.29867.CDS.2348 or g.29867.CDS.461 or g.29867.CDS.2186 or g.29867.CDS.238 or g.29867.CDS.1503) or (g.29867.CDS.2449 or g.29867.CDS.2167 or g.29867.CDS.2348 or g.29867.CDS.461 or g.29867.CDS.1503 or g.29867.CDS.2186 or g.29867.CDS.238)

17. alcohol dehydrogenase (ethanol) (ALCD2x), EC 1.1.1.1, 1.1.1.71
   ethanol + NAD+ ⇌ acetaldehyde + H+ + NADH  (cytosol)
   Genes: (g.29867.CDS.1226 or g.29867.CDS.1201 or g.29867.CDS.1556) or (g.29867.CDS.1201 or g.29867.CDS.1226 or g.29867.CDS.1556)

18. 6-phospho-beta-glucosidase (BGLA1)
   6-Phospho-beta-D-glucosyl-(1,4)-D-glucose + H2O → D-Glucose 6-phosphate + D-glucose  (cytosol)
   Genes: (g.29867.CDS.2186 or g.29867.CDS.461 or g.29867.CDS.238 or g.29867.CDS.1503 or g.29867.CDS.2449 or g.29867.CDS.2167 or g.29867.CDS.2348) or (g.29867.CDS.461 or g.29867.CDS.2186 or g.29867.CDS.238 or g.29867.CDS.1503 or g.29867.CDS.2449 or g.29867.CDS.2348 or g.29867.CDS.2167)

19. aldose 1-epimerase (glucose), reversible (GALM1r)
   beta D-glucose ⇌ D-glucose  (cytosol)
   Genes: g.29867.CDS.75

20. Hexokinase (D-Glucose:ATP) (HEX1), EC 2.7.1.1, 2.7.1.2
   ATP + D-glucose → ADP + D-Glucose 6-phosphate + H+  (cytosol)
   Genes: 1139219.3.peg.1035

21. Enolase (ENO), EC 4.2.1.11
   D-Glycerate 2-phosphate ⇌ H2O + Phosphoenolpyruvate  (cytosol)
   Genes: 1139219.3.peg.220

22. Pyruvate Kinase (PYK), EC 2.7.1.40
   ADP + H+ + Phosphoenolpyruvate → ATP + pyruvate  (cytosol)
   Genes: g.29867.CDS.28

23. L-Lactate Dehydrogenase (LDH_L), EC 1.1.1.27
   (S)-lactate + NAD+ ⇌ H+ + NADH + pyruvate  (cytosol)
   Genes: (g.29867.CDS.877 or g.29867.CDS.1483) or (g.29867.CDS.877 or g.29867.CDS.1483)

24. pyruvate dehydrogenase (lipoamide) (PDHa), EC 1.2.4.1
   H+ + lipoamide + pyruvate → S-Acetyldihydrolipoamide + CO2  (cytosol)

25. pyruvate dehydrogenase (dihydrolipoamide) reversible (PDHbr), EC 2.3.1.12, 2.3.1.168
   S-Acetyldihydrolipoamide + CoA ⇌ Acetyl-CoA + dihydrolipoamide  (cytosol)
   Genes: g.29867.CDS.249

26. pyruvate dehydrogenase (dihydrolipoamide dehydrogenase) (PDHc)
   dihydrolipoamide + NAD+ → H+ + lipoamide + NADH  (cytosol)
   Genes: g.29867.CDS.849 or (g.29867.CDS.2607 or g.29867.CDS.1154)

27. Pyruvate,phosphate dikinase. (PPDK), EC 2.7.9.1
   ATP + phosphate + pyruvate → AMP + H+ + Phosphoenolpyruvate + Diphosphate  (cytosol)
   Genes: g.29867.CDS.975

28. fructose-1-phosphate kinase (FRUK), EC 2.7.1.56
   ATP + D-Fructose 1-phosphate → ADP + D-Fructose 1,6-bisphosphate + H+  (cytosol)
   Genes: (g.29867.CDS.312 and (g.29867.CDS.689 or g.29867.CDS.2660)) or g.29867.CDS.322

29. glucose-1-phosphate adenylyltransferase (GLGC), EC 2.7.7.27
   ATP + D-Glucose 1-phosphate + H+ → ADP alpha-D-glucoside(2-) + Diphosphate  (cytosol)
   Genes: g.29867.CDS.612 and g.29867.CDS.776

30. ATPD-glucose 6-phosphotransferase (HEXb)
   ATP + beta D-glucose → ADP + beta-D-glucose 6-phosphate + H+  (cytosol)
   Genes: g.29867.CDS.23

31. Phosphoenolpyruvate Carboxykinase (GTP) (PEPCK)
   GTP + Oxaloacetate → CO2 + GDP + Phosphoenolpyruvate  (cytosol)
   Genes: g.29867.CDS.1533

32. Phosphofructokinase (PFK_2), EC 2.7.1.11, 2.7.1.144, 2.7.1.56
   ATP + D-Tagatose 6-phosphate → ADP + H+ + D-Tagatose 1,6-biphosphate  (cytosol)
   Genes: ((g.29867.CDS.2660 or g.29867.CDS.689) and g.29867.CDS.312) or g.29867.CDS.572 or g.29867.CDS.1467 or g.29867.CDS.322

33. Phosphoglycerate Mutase (PGM), EC 5.4.2.1, 5.4.2.11, 5.4.2.12
   D-Glycerate 2-phosphate ⇌ 3-Phospho-D-glycerate  (cytosol)
   Genes: 1139219.3.peg.2329 or 1139219.3.peg.872

Genes: g.29867.CDS.2186, g.29867.CDS.461, g.29867.CDS.1503, g.29867.CDS.238, g.29867.CDS.2449, g.29867.CDS.2348, g.29867.CDS.2167, g.29867.CDS.1226, g.29867.CDS.1201, g.29867.CDS.1556, g.29867.CDS.2300, g.29867.CDS.1131, 1139219.3.peg.220, 1139219.3.peg.1476, 1139219.3.peg.1693, g.29867.CDS.312, g.29867.CDS.689, g.29867.CDS.2660, g.29867.CDS.322, g.29867.CDS.603, g.29867.CDS.75, 1139219.3.peg.217, g.29867.CDS.612, g.29867.CDS.776, 1139219.3.peg.1035, g.29867.CDS.23, g.29867.CDS.877, g.29867.CDS.1483, g.29867.CDS.249, g.29867.CDS.849, g.29867.CDS.2607, g.29867.CDS.1154, g.29867.CDS.1533, 1139219.3.peg.433, g.29867.CDS.572, g.29867.CDS.1467, 1139219.3.peg.409, 1139219.3.peg.218, 1139219.3.peg.2329, 1139219.3.peg.872, g.29867.CDS.2254, g.29867.CDS.2266, g.29867.CDS.1360, g.29867.CDS.2012, g.29867.CDS.975, g.29867.CDS.28, 1139219.3.peg.219